AGORA2 Clostridium botulinum E3 str Alaska E43: Fatty acid synthesis
Organism: Clostridium botulinum E3 str Alaska E43
80 reactions and 11 genes.

reaction | equation | compartment | EC | gene rule | PMID
3OAS100: 3-oxoacyl-[acyl-carrier-protein] synthase (n-C10:0) | proton + Malonyl-[acyl-carrier protein] + Octanoyl-ACP (n-C8:0ACP) -> 3-Oxodecanoyl-[acyl-carrier protein] + acyl carrier protein + Carbon dioxide | cytosol | 2.3.1.41 | CLH_RS05250 and (CLH_RS03050 or CLH_RS05225) | -
3OAR100: 3-oxoacyl-[acyl-carrier-protein] reductase (n-C10:0) | 3-Oxodecanoyl-[acyl-carrier protein] + proton + Nicotinamide adenine dinucleotide phosphate - reduced <-> (R)-3-Hydroxydecanoyl-[acyl-carrier protein] + Nicotinamide adenine dinucleotide phosphate | cytosol | 1.1.1.100 | CLH_RS03040 or CLH_RS05245 or CLH_RS05290 or CLH_RS07950 or CLH_RS15405 or CLH_RS04935 | -
3OAS10M11: 10-methyl-undecanoyl-ACPmalonyl-[acyl-carrier-protein] C-acyltransferase (decarboxylating) | 10-methyl-undecanoyl-ACP + proton + Malonyl-[acyl-carrier protein] -> 12-methyl-3-oxo-tridecanoyl-ACP + acyl carrier protein + Carbon dioxide | cytosol | 2.3.1.41 | (CLH_RS03050 or CLH_RS05225) and CLH_RS05250 | -
3OAR12M13: 12-methyl-3-oxo-tridecanoyl-ACPNADP+ oxidoreductase | 12-methyl-3-oxo-tridecanoyl-ACP + proton + Nicotinamide adenine dinucleotide phosphate - reduced <-> 12-methyl-3-hydroxy-tridecanoyl-ACP + Nicotinamide adenine dinucleotide phosphate | cytosol | 1.1.1.100 | CLH_RS05290 or CLH_RS03040 or CLH_RS05245 or CLH_RS07950 or CLH_RS15405 or CLH_RS04935 | -
3OAS120: 3-oxoacyl-[acyl-carrier-protein] synthase (n-C12:0) | Decanoyl-ACP (n-C10:0ACP) + proton + Malonyl-[acyl-carrier protein] -> 3-Oxododecanoyl-[acyl-carrier protein] + acyl carrier protein + Carbon dioxide | cytosol | 2.3.1.41 | CLH_RS05250 and (CLH_RS03050 or CLH_RS05225) | -
3OAR120: 3-oxoacyl-[acyl-carrier-protein] reductase (n-C12:0) | 3-Oxododecanoyl-[acyl-carrier protein] + proton + Nicotinamide adenine dinucleotide phosphate - reduced <-> (R)-3-Hydroxydodecanoyl-[acyl-carrier protein] + Nicotinamide adenine dinucleotide phosphate | cytosol | 1.1.1.100 | CLH_RS15405 or CLH_RS07950 or CLH_RS05290 or CLH_RS05245 or CLH_RS03040 or CLH_RS04935 | -
3OAS12M13: 12-methyl-tridecanoyl-ACPmalonyl-[acyl-carrier-protein] C-acyltransferase (decarboxylating) | 12-methyl-tridecanoyl-ACP + proton + Malonyl-[acyl-carrier protein] -> 14-methyl-3-oxo-pentadecanoyl-ACP + acyl carrier protein + Carbon dioxide | cytosol | 2.3.1.41 | (CLH_RS03050 or CLH_RS05225) and CLH_RS05250 | -
3OAR14M15: 14-methyl-3-oxo-pentadecanoyl-ACPNADP+ oxidoreductase | 14-methyl-3-oxo-pentadecanoyl-ACP + proton + Nicotinamide adenine dinucleotide phosphate - reduced <-> 14-methyl-3-hydroxy-pentadecanoyl-ACP + Nicotinamide adenine dinucleotide phosphate | cytosol | 1.1.1.100 | CLH_RS04935 or CLH_RS05290 or CLH_RS05245 or CLH_RS03040 or CLH_RS07950 or CLH_RS15405 | -
3OAS140: 3-oxoacyl-[acyl-carrier-protein] synthase (n-C14:0) | Dodecanoyl-ACP (n-C12:0ACP) + proton + Malonyl-[acyl-carrier protein] -> 3-Oxotetradecanoyl-[acyl-carrier protein] + acyl carrier protein + Carbon dioxide | cytosol | 2.3.1.41 | (CLH_RS05225 or CLH_RS03050) and CLH_RS05250 | -
3OAR140: 3-oxoacyl-[acyl-carrier-protein] reductase (n-C14:0) | 3-Oxotetradecanoyl-[acyl-carrier protein] + proton + Nicotinamide adenine dinucleotide phosphate - reduced <-> (R)-3-Hydroxytetradecanoyl-[acyl-carrier protein] + Nicotinamide adenine dinucleotide phosphate | cytosol | 1.1.1.100 | CLH_RS07950 or CLH_RS15405 or CLH_RS05245 or CLH_RS03040 or CLH_RS05290 or CLH_RS04935 | -
3OAS160: 3-oxoacyl-[acyl-carrier-protein] synthase (n-C16:0) | proton + Malonyl-[acyl-carrier protein] + Myristoyl-ACP (n-C14:0ACP) -> 3-Oxohexadecanoyl-[acyl-carrier protein] + acyl carrier protein + Carbon dioxide | cytosol | 2.3.1.41 | CLH_RS05250 and (CLH_RS03050 or CLH_RS05225) | -
3OAR160: 3-oxoacyl-[acyl-carrier-protein] reductase (n-C16:0) | 3-Oxohexadecanoyl-[acyl-carrier protein] + proton + Nicotinamide adenine dinucleotide phosphate - reduced <-> R-3-hydroxypalmitoyl-[acyl-carrier protein] + Nicotinamide adenine dinucleotide phosphate | cytosol | 1.1.1.100 | CLH_RS04935 or CLH_RS07950 or CLH_RS15405 or CLH_RS03040 or CLH_RS05245 or CLH_RS05290 | -
3OAS180: 3-oxoacyl-[acyl-carrier-protein] synthase (n-C18:0) | proton + Malonyl-[acyl-carrier protein] + Palmitoyl-ACP (n-C16:0ACP) -> 3-Oxooctadecanoyl-[acyl-carrier protein] + acyl carrier protein + Carbon dioxide | cytosol | 2.3.1.41 | CLH_RS05250 and (CLH_RS03050 or CLH_RS05225) | -
3OAR180: 3-oxoacyl-[acyl-carrier-protein] reductase (n-C18:0) | 3-Oxooctadecanoyl-[acyl-carrier protein] + proton + Nicotinamide adenine dinucleotide phosphate - reduced <-> (R)-3-Hydroxyoctadecanoyl-[acyl-carrier protein] + Nicotinamide adenine dinucleotide phosphate | cytosol | 1.1.1.100 | CLH_RS05290 or CLH_RS03040 or CLH_RS05245 or CLH_RS07950 or CLH_RS15405 or CLH_RS04935 | -
3OAS2M3: 2-methylpropionyl-ACPmalonyl-[acyl-carrier-protein] C-acyltransferase (decarboxylating) | 2-methylpropionyl-ACP,isobutyryl-ACP + proton + Malonyl-[acyl-carrier protein] -> 4-methyl-3-oxo-pentanoyl-ACP + acyl carrier protein + Carbon dioxide | cytosol | 2.3.1.41 | CLH_RS05250 and (CLH_RS05225 or CLH_RS03050) | -
3OAR4M5: 4-methyl-3-oxo-pentanoyl-ACPNADP+ oxidoreductase | 4-methyl-3-oxo-pentanoyl-ACP + proton + Nicotinamide adenine dinucleotide phosphate - reduced <-> 4-methyl-3-hydroxy-pentanoyl-ACP + Nicotinamide adenine dinucleotide phosphate | cytosol | 1.1.1.100 | CLH_RS04935 or CLH_RS15405 or CLH_RS07950 or CLH_RS05245 or CLH_RS03040 or CLH_RS05290 | -
3OAS3M4: 3-methylbutanoyl-ACPmalonyl-[acyl-carrier-protein] C-acyltransferase (decarboxylating) | 3-methylbutanoyl-ACP,isovaleryl-ACP + proton + Malonyl-[acyl-carrier protein] -> 5-methyl-3-oxo-hexanoyl-ACP + acyl carrier protein + Carbon dioxide | cytosol | 2.3.1.41 | CLH_RS05250 and (CLH_RS03050 or CLH_RS05225) | -
3OAR5M6: 5-methyl-3-oxo-hexanoyl-ACPNADP+ oxidoreductase | 5-methyl-3-oxo-hexanoyl-ACP + proton + Nicotinamide adenine dinucleotide phosphate - reduced <-> 5-methyl-3-hydroxy-hexanoyl-ACP + Nicotinamide adenine dinucleotide phosphate | cytosol | 1.1.1.100 | CLH_RS05245 or CLH_RS03040 or CLH_RS05290 or CLH_RS07950 or CLH_RS15405 or CLH_RS04935 | -
3HAD5M6: 5-methyl-3-hydroxy-hexanoyl-ACP hydro-lyase | 5-methyl-3-hydroxy-hexanoyl-ACP -> 5-methyl-trans-hex-2-enoyl-ACP + Water | cytosol | 4.2.1.59 | - | -
EAR5M6: 5mthex2eACP[c][e]:nad[c]P+ oxidoreductase (A-specific) | 5-methyl-trans-hex-2-enoyl-ACP + proton + Nicotinamide adenine dinucleotide phosphate - reduced -> 5-methyl-hexanoyl-ACP + Nicotinamide adenine dinucleotide phosphate | cytosol | 1.3.1.10 | - | -
3OAS5M6: 5-methyl-hexanoyl-ACPmalonyl-[acyl-carrier-protein] C-acyltransferase (decarboxylating) | 5-methyl-hexanoyl-ACP + proton + Malonyl-[acyl-carrier protein] -> 7-methyl-3-oxo-octanoyl-ACP + acyl carrier protein + Carbon dioxide | cytosol | 2.3.1.41 | CLH_RS05250 and (CLH_RS05225 or CLH_RS03050) | -
3OAR7M8: 7-methyl-3-oxo-octanoyl-ACPNADP+ oxidoreductase | 7-methyl-3-oxo-octanoyl-ACP + proton + Nicotinamide adenine dinucleotide phosphate - reduced <-> 7-methyl-3-hydroxy-octanoyl-ACP + Nicotinamide adenine dinucleotide phosphate | cytosol | 1.1.1.100 | CLH_RS07950 or CLH_RS15405 or CLH_RS05290 or CLH_RS03040 or CLH_RS05245 or CLH_RS04935 | -
3HAD7M8: 7-methyl-3-hydroxy-octanoyl-ACP hydro-lyase | 7-methyl-3-hydroxy-octanoyl-ACP -> 7-methyl-trans-oct-2-enoyl-ACP + Water | cytosol | 4.2.1.59 | - | -
EAR7M8: 7mtoct2eACP[c][e]:nad[c]P+ oxidoreductase (A-specific) | 7-methyl-trans-oct-2-enoyl-ACP + proton + Nicotinamide adenine dinucleotide phosphate - reduced -> 7-methyl-octanoyl-ACP + Nicotinamide adenine dinucleotide phosphate | cytosol | 1.3.1.10 | - | -
3OAS7M8: 7-methyl-octanoyl-ACPmalonyl-[acyl-carrier-protein] C-acyltransferase (decarboxylating) | 7-methyl-octanoyl-ACP + proton + Malonyl-[acyl-carrier protein] -> 9-methyl-3-oxo-decanoyl-ACP + acyl carrier protein + Carbon dioxide | cytosol | 2.3.1.41 | CLH_RS05250 and (CLH_RS05225 or CLH_RS03050) | -
3OAR9M10: 9-methyl-3-oxo-decanoyl-ACPNADP+ oxidoreductase | 9-methyl-3-oxo-decanoyl-ACP + proton + Nicotinamide adenine dinucleotide phosphate - reduced <-> 9-methyl-3-hydroxy-decanoyl-ACP + Nicotinamide adenine dinucleotide phosphate | cytosol | 1.1.1.100 | CLH_RS04935 or CLH_RS15405 or CLH_RS07950 or CLH_RS03040 or CLH_RS05245 or CLH_RS05290 | -
3HAD9M10: 9-methyl-3-hydroxy-decanoyl-ACP hydro-lyase | 9-methyl-3-hydroxy-decanoyl-ACP -> 9-methyl-trans-dec-2-enoyl-ACP + Water | cytosol | 4.2.1.59 | - | -
EAR9M10: 9mtdec2eACP[c][e]:nad[c]P+ oxidoreductase (A-specific | 9-methyl-trans-dec-2-enoyl-ACP + proton + Nicotinamide adenine dinucleotide phosphate - reduced -> 9-methyl-decanoyl-ACP + Nicotinamide adenine dinucleotide phosphate | cytosol | 1.3.1.10 | - | -
3OAS9M10: 9-methyl-decanoyl-ACPmalonyl-[acyl-carrier-protein] C-acyltransferase (decarboxylating) | 9-methyl-decanoyl-ACP + proton + Malonyl-[acyl-carrier protein] -> 11-methyl-3-oxo-dodecanoyl-ACP + acyl carrier protein + Carbon dioxide | cytosol | 2.3.1.41 | (CLH_RS03050 or CLH_RS05225) and CLH_RS05250 | -
3OAR11M12: 11-methyl-3-oxo-dodecanoyl-ACPNADP+ oxidoreductase | 11-methyl-3-oxo-dodecanoyl-ACP + proton + Nicotinamide adenine dinucleotide phosphate - reduced <-> 11-methyl-3-hydroxy-dodecanoyl-ACP + Nicotinamide adenine dinucleotide phosphate | cytosol | 1.1.1.100 | CLH_RS07950 or CLH_RS15405 or CLH_RS05290 or CLH_RS03040 or CLH_RS05245 or CLH_RS04935 | -
3HAD11M12: 11-methyl-3-hydroxy-dodecanoyl-ACP hydro-lyase | 11-methyl-3-hydroxy-dodecanoyl-ACP -> 11-methyl-trans-dodec-2-enoyl-ACP + Water | cytosol | 4.2.1.59 | - | -
EAR11M12: 11mtddec2eACP[c][e]:nad[c]P+ oxidoreductase (A-specific) | 11-methyl-trans-dodec-2-enoyl-ACP + proton + Nicotinamide adenine dinucleotide phosphate - reduced -> 11-methyl-dodecanoyl-ACP + Nicotinamide adenine dinucleotide phosphate | cytosol | 1.3.1.10 | - | -
3OAS11M12: 11-methyl-dodecanoyl-ACPmalonyl-[acyl-carrier-protein] C-acyltransferase (decarboxylating) | 11-methyl-dodecanoyl-ACP + proton + Malonyl-[acyl-carrier protein] -> 13-methyl-3-oxo-tetra-decanoyl-ACP + acyl carrier protein + Carbon dioxide | cytosol | 2.3.1.41 | CLH_RS05250 and (CLH_RS03050 or CLH_RS05225) | -
3OAR13M14: 13-methyl-3-oxo-tetra-decanoyl-ACPNADP+ oxidoreductase | 13-methyl-3-oxo-tetra-decanoyl-ACP + proton + Nicotinamide adenine dinucleotide phosphate - reduced <-> 13-methyl-3-hydroxy-tetra-decanoyl-ACP + Nicotinamide adenine dinucleotide phosphate | cytosol | 1.1.1.100 | CLH_RS07950 or CLH_RS15405 or CLH_RS05290 or CLH_RS05245 or CLH_RS03040 or CLH_RS04935 | -
3HAD13M14: 13-methyl-3-hydroxy-tetra-decanoyl-ACP hydro-lyase | 13-methyl-3-hydroxy-tetra-decanoyl-ACP -> 13-methyl-trans-tetra-dec-2-enoyl-ACP + Water | cytosol | 4.2.1.59 | - | -
EAR13M14: 13mtmrs2eACP[c][e]:nad[c]P+ oxidoreductase (A-specific) | 13-methyl-trans-tetra-dec-2-enoyl-ACP + proton + Nicotinamide adenine dinucleotide phosphate - reduced -> 13-methyl-tetra-decanoyl-ACP + Nicotinamide adenine dinucleotide phosphate | cytosol | 1.3.1.10 | - | -
3OAS13M14: 13-methyl-tetra-decanoyl-ACPmalonyl-[acyl-carrier-protein] C-acyltransferase (decarboxylating) | 13-methyl-tetra-decanoyl-ACP + proton + Malonyl-[acyl-carrier protein] -> 15-methyl-3-oxo-hexa-decanoyl-ACP + acyl carrier protein + Carbon dioxide | cytosol | 2.3.1.41 | (CLH_RS03050 or CLH_RS05225) and CLH_RS05250 | -
3OAR15M16: 15-methyl-3-oxo-hexa-decanoyl-ACPNADP+ oxidoreductase | 15-methyl-3-oxo-hexa-decanoyl-ACP + proton + Nicotinamide adenine dinucleotide phosphate - reduced <-> 15-methyl-3-hydroxy-hexa-decanoyl-ACP + Nicotinamide adenine dinucleotide phosphate | cytosol | 1.1.1.100 | CLH_RS04935 or CLH_RS15405 or CLH_RS07950 or CLH_RS05290 or CLH_RS03040 or CLH_RS05245 | -
3HAD15M16: 15-methyl-3-hydroxy-hexa-decanoyl-ACP hydro-lyase | 15-methyl-3-hydroxy-hexa-decanoyl-ACP -> 15-methyl-trans-hexa-dec-2-enoyl-ACP + Water | cytosol | 4.2.1.59 | - | -
EAR15M16: 15mtpalm2eACP[c][e]:nad[c]P+ oxidoreductase (A-specific) | 15-methyl-trans-hexa-dec-2-enoyl-ACP + proton + Nicotinamide adenine dinucleotide phosphate - reduced -> 15-methyl-hexa-decanoyl-ACP + Nicotinamide adenine dinucleotide phosphate | cytosol | 1.3.1.10 | - | -
3OAS4M3O6: 4-methyl-3-oxo-hexanoyl-ACPmalonyl-[acyl-carrier-protein] C-acyltransferase (decarboxylating) | 2-methylbutanoyl-ACP,2-methylbutyryl-ACP + proton + Malonyl-[acyl-carrier protein] -> 4-methyl-3-oxo-hexanoyl-ACP + acyl carrier protein + Carbon dioxide | cytosol | 2.3.1.41 | CLH_RS05250 and (CLH_RS03050 or CLH_RS05225) | -
3OAR4M6: 4-methyl-3-oxo-hexanoyl-ACPNADP+ oxidoreductase | 4-methyl-3-oxo-hexanoyl-ACP + proton + Nicotinamide adenine dinucleotide phosphate - reduced <-> 4-methyl-3-hydroxy-hexanoyl-ACP + Nicotinamide adenine dinucleotide phosphate | cytosol | 1.1.1.100 | CLH_RS04935 or CLH_RS07950 or CLH_RS15405 or CLH_RS05245 or CLH_RS03040 or CLH_RS05290 | -
3HAD4M6: 4-methyl-3-hydroxy-hexanoyl-ACP hydro-lyase | 4-methyl-3-hydroxy-hexanoyl-ACP -> 4-methyl-trans-hex-2-enoyl-ACP + Water | cytosol | 4.2.1.59 | - | -
EAR4M6: 4mthex2eACP[c][e]:nad[c]P+ oxidoreductase (A-specific) | 4-methyl-trans-hex-2-enoyl-ACP + proton + Nicotinamide adenine dinucleotide phosphate - reduced -> 4-methyl-hexanoyl-ACP + Nicotinamide adenine dinucleotide phosphate | cytosol | 1.3.1.10 | - | -
3OAS4M6: 4-methyl-hexanoyl-ACPmalonyl-[acyl-carrier-protein] C-acyltransferase (decarboxylating) | 4-methyl-hexanoyl-ACP + proton + Malonyl-[acyl-carrier protein] -> 6-methyl-3-oxo-octanoyl-ACP + acyl carrier protein + Carbon dioxide | cytosol | 2.3.1.41 | (CLH_RS03050 or CLH_RS05225) and CLH_RS05250 | -
3OAR6M8: 6-methyl-3-oxo-octanoyl-ACPNADP+ oxidoreductase | 6-methyl-3-oxo-octanoyl-ACP + proton + Nicotinamide adenine dinucleotide phosphate - reduced <-> 6-methyl-3-hydroxy-octanoyl-ACP + Nicotinamide adenine dinucleotide phosphate | cytosol | 1.1.1.100 | CLH_RS15405 or CLH_RS07950 or CLH_RS03040 or CLH_RS05245 or CLH_RS05290 or CLH_RS04935 | -
3HAD6M8: 6-methyl-3-hydroxy-octanoyl-ACP hydro-lyase | 6-methyl-3-hydroxy-octanoyl-ACP -> 6-methyl-trans-oct-2-enoyl-ACP + Water | cytosol | 4.2.1.59 | - | -
EAR6M8: 6mtoct2eACP[c][e]:nad[c]P+ oxidoreductase (A-specific) | 6-methyl-trans-oct-2-enoyl-ACP + proton + Nicotinamide adenine dinucleotide phosphate - reduced -> 6-methyl-octanoyl-ACP + Nicotinamide adenine dinucleotide phosphate | cytosol | 1.3.1.10 | - | -
3OAS6M8: 6-methyl-octanoyl-ACPmalonyl-[acyl-carrier-protein] C-acyltransferase (decarboxylating) | 6-methyl-octanoyl-ACP + proton + Malonyl-[acyl-carrier protein] -> 8-methyl-3-oxo-decanoyl-ACP + acyl carrier protein + Carbon dioxide | cytosol | 2.3.1.41 | CLH_RS05250 and (CLH_RS03050 or CLH_RS05225) | -
3OAR8M10: 8-methyl-3-oxo-decanoyl-ACPNADP+ oxidoreductase | 8-methyl-3-oxo-decanoyl-ACP + proton + Nicotinamide adenine dinucleotide phosphate - reduced <-> 8-methyl-3-hydroxy-decanoyl-ACP + Nicotinamide adenine dinucleotide phosphate | cytosol | 1.1.1.100 | CLH_RS04935 or CLH_RS05245 or CLH_RS03040 or CLH_RS05290 or CLH_RS15405 or CLH_RS07950 | -
3HAD8M10: 8-methyl-3-hydroxy-decanoyl-ACP hydro-lyase | 8-methyl-3-hydroxy-decanoyl-ACP -> 8-methyl-trans-dec-2-enoyl-ACP + Water | cytosol | 4.2.1.59 | - | -
EAR8M10: 8mtdec2eACP[c][e]:nad[c]P+ oxidoreductase (A-specific) | 8-methyl-trans-dec-2-enoyl-ACP + proton + Nicotinamide adenine dinucleotide phosphate - reduced -> 8-methyl-decanoyl-ACP + Nicotinamide adenine dinucleotide phosphate | cytosol | 1.3.1.10 | - | -
3OAS8M10: 8-methyl-decanoyl-ACPmalonyl-[acyl-carrier-protein] C-acyltransferase (decarboxylating) | 8-methyl-decanoyl-ACP + proton + Malonyl-[acyl-carrier protein] -> 10-methyl-3-oxo-dodecanoyl-ACP + acyl carrier protein + Carbon dioxide | cytosol | 2.3.1.41 | CLH_RS05250 and (CLH_RS05225 or CLH_RS03050) | -
3OAR10M12: 10-methyl-3-oxo-dodecanoyl-ACPNADP+ oxidoreductase | 10-methyl-3-oxo-dodecanoyl-ACP + proton + Nicotinamide adenine dinucleotide phosphate - reduced <-> 10-methyl-3-hydroxy-dodecanoyl-ACP + Nicotinamide adenine dinucleotide phosphate | cytosol | 1.1.1.100 | CLH_RS04935 or CLH_RS07950 or CLH_RS15405 or CLH_RS05290 or CLH_RS05245 or CLH_RS03040 | -
3HAD10M12: 10-methyl-3-hydroxy-dodecanoyl-ACP hydro-lyase | 10-methyl-3-hydroxy-dodecanoyl-ACP -> 10-methyl-trans-dodec-2-enoyl-ACP + Water | cytosol | 4.2.1.59 | - | -
EAR10M12: 10mtddec2eACP[c][e]:nad[c]P+ oxidoreductase (A-specific) | 10-methyl-trans-dodec-2-enoyl-ACP + proton + Nicotinamide adenine dinucleotide phosphate - reduced -> 10-methyl-dodecanoyl-ACP + Nicotinamide adenine dinucleotide phosphate | cytosol | 1.3.1.10 | - | -
3OAS10M12: 10-methyl-dodecanoyl-ACPmalonyl-[acyl-carrier-protein] C-acyltransferase (decarboxylating) | 10-methyl-dodecanoyl-ACP + proton + Malonyl-[acyl-carrier protein] -> 12-methyl-3-oxo-tetra-decanoyl-ACP + acyl carrier protein + Carbon dioxide | cytosol | 2.3.1.41 | CLH_RS05250 and (CLH_RS03050 or CLH_RS05225) | -
3OAR12M14: 12-methyl-3-oxo-tetra-decanoyl-ACPNADP+ oxidoreductase | 12-methyl-3-oxo-tetra-decanoyl-ACP + proton + Nicotinamide adenine dinucleotide phosphate - reduced <-> 12-methyl-3-hydroxy-tetra-decanoyl-ACP + Nicotinamide adenine dinucleotide phosphate | cytosol | 1.1.1.100 | CLH_RS04935 or CLH_RS07950 or CLH_RS15405 or CLH_RS05290 or CLH_RS03040 or CLH_RS05245 | -
3HAD12M14: 12-methyl-3-hydroxy-tetra-decanoyl-ACP hydro-lyase | 12-methyl-3-hydroxy-tetra-decanoyl-ACP -> 12-methyl-trans-tetra-dec-2-enoyl-ACP + Water | cytosol | 4.2.1.59 | - | -
EAR12M14: 12mtmrs2eACP[c][e]:nad[c]P+ oxidoreductase (A-specific) | 12-methyl-trans-tetra-dec-2-enoyl-ACP + proton + Nicotinamide adenine dinucleotide phosphate - reduced -> 12-methyl-tetra-decanoyl-ACP + Nicotinamide adenine dinucleotide phosphate | cytosol | 1.3.1.10 | - | -
3OAS12M14: 12-methyl-tetra-decanoyl-ACPmalonyl-[acyl-carrier-protein] C-acyltransferase (decarboxylating) | 12-methyl-tetra-decanoyl-ACP + proton + Malonyl-[acyl-carrier protein] -> 14-methyl-3-oxo-hexa-decanoyl-ACP + acyl carrier protein + Carbon dioxide | cytosol | 2.3.1.41 | CLH_RS05250 and (CLH_RS03050 or CLH_RS05225) | -
3OAR14M16: 14-methyl-3-oxo-hexa-decanoyl-ACPNADP+ oxidoreductase | 14-methyl-3-oxo-hexa-decanoyl-ACP + proton + Nicotinamide adenine dinucleotide phosphate - reduced <-> 14-methyl-3-hydroxy-hexa-decanoyl-ACP + Nicotinamide adenine dinucleotide phosphate | cytosol | 1.1.1.100 | CLH_RS04935 or CLH_RS03040 or CLH_RS05245 or CLH_RS05290 or CLH_RS07950 or CLH_RS15405 | -
3HAD14M16: 14-methyl-3-hydroxy-hexa-decanoyl-ACP hydro-lyase | 14-methyl-3-hydroxy-hexa-decanoyl-ACP -> 14-methyl-trans-hexa-dec-2-enoyl-ACP + Water | cytosol | 4.2.1.59 | - | -
EAR14M16: 14mtpalm2eACP[c][e]:nad[c]P+ oxidoreductase (A-specific) | 14-methyl-trans-hexa-dec-2-enoyl-ACP + proton + Nicotinamide adenine dinucleotide phosphate - reduced -> 14-methyl-hexa-decanoyl-ACP + Nicotinamide adenine dinucleotide phosphate | cytosol | 1.3.1.10 | - | -
3OAS4M5: 4-methyl-pentanoyl-ACPmalonyl-[acyl-carrier-protein] C-acyltransferase (decarboxylating) | 4-methyl-pentanoyl-ACP + proton + Malonyl-[acyl-carrier protein] -> 6-methyl-3-oxo-heptanoyl-ACP + acyl carrier protein + Carbon dioxide | cytosol | 2.3.1.41 | CLH_RS05250 and (CLH_RS05225 or CLH_RS03050) | -
3OAR6M7: 6-methyl-3-oxo-heptanoyl-ACPNADP+ oxidoreductase | 6-methyl-3-oxo-heptanoyl-ACP + proton + Nicotinamide adenine dinucleotide phosphate - reduced <-> 6-methyl-3-hydroxy-heptanoyl-ACP + Nicotinamide adenine dinucleotide phosphate | cytosol | 1.1.1.100 | CLH_RS04935 or CLH_RS05245 or CLH_RS03040 or CLH_RS05290 or CLH_RS07950 or CLH_RS15405 | -
3OAS60: 3-oxoacyl-[acyl-carrier-protein] synthase (n-C6:0) | Butyryl-ACP (n-C4:0ACP) + proton + Malonyl-[acyl-carrier protein] -> 3-Oxohexanoyl-[acyl-carrier protein] + acyl carrier protein + Carbon dioxide | cytosol | 2.3.1.41 | (CLH_RS03050 or CLH_RS05225) and CLH_RS05250 | -
3OAR60: 3-oxoacyl-[acyl-carrier-protein] reductase (n-C6:0) | 3-Oxohexanoyl-[acyl-carrier protein] + proton + Nicotinamide adenine dinucleotide phosphate - reduced <-> (R)-3-Hydroxyhexanoyl-[acyl-carrier protein] + Nicotinamide adenine dinucleotide phosphate | cytosol | 1.1.1.100 | CLH_RS04935 or CLH_RS15405 or CLH_RS07950 or CLH_RS05245 or CLH_RS03040 or CLH_RS05290 | -
3OAS6M7: 6-methyl-heptanoyl-ACPmalonyl-[acyl-carrier-protein] C-acyltransferase (decarboxylating) | 6-methyl-heptanoyl-ACP + proton + Malonyl-[acyl-carrier protein] -> 8-methyl-3-oxo-nonanoyl-ACP + acyl carrier protein + Carbon dioxide | cytosol | 2.3.1.41 | (CLH_RS05225 or CLH_RS03050) and CLH_RS05250 | -
3OAR8M9: 8-methyl-3-oxo-nonanoyl-ACPNADP+ oxidoreductase | 8-methyl-3-oxo-nonanoyl-ACP + proton + Nicotinamide adenine dinucleotide phosphate - reduced <-> 8-methyl-3-hydroxy-nonanoyl-ACP + Nicotinamide adenine dinucleotide phosphate | cytosol | 1.1.1.100 | CLH_RS03040 or CLH_RS05245 or CLH_RS05290 or CLH_RS07950 or CLH_RS15405 or CLH_RS04935 | -
3OAS80: 3-oxoacyl-[acyl-carrier-protein] synthase (n-C8:0) | proton + Hexanoyl-ACP (n-C6:0ACP) + Malonyl-[acyl-carrier protein] -> 3-Oxooctanoyl-[acyl-carrier protein] + acyl carrier protein + Carbon dioxide | cytosol | 2.3.1.41 | CLH_RS05250 and (CLH_RS03050 or CLH_RS05225) | -
3OAR80: 3-oxoacyl-[acyl-carrier-protein] reductase (n-C8:0) | 3-Oxooctanoyl-[acyl-carrier protein] + proton + Nicotinamide adenine dinucleotide phosphate - reduced <-> (R)-3-Hydroxyoctanoyl-[acyl-carrier protein] + Nicotinamide adenine dinucleotide phosphate | cytosol | 1.1.1.100 | CLH_RS04935 or CLH_RS05245 or CLH_RS03040 or CLH_RS05290 or CLH_RS07950 or CLH_RS15405 | -
3OAS8M9: 8-methyl-nonanoyl-ACPmalonyl-[acyl-carrier-protein] C-acyltransferase (decarboxylating) | 8-methyl-nonanoyl-ACP + proton + Malonyl-[acyl-carrier protein] -> 10-methyl-3-oxo-undecanoyl-ACP + acyl carrier protein + Carbon dioxide | cytosol | 2.3.1.41 | CLH_RS05250 and (CLH_RS05225 or CLH_RS03050) | -
3OAR10M11: 10-methyl-3-oxo-undecanoyl-ACPNADP+ oxidoreductase | 10-methyl-3-oxo-undecanoyl-ACP + proton + Nicotinamide adenine dinucleotide phosphate - reduced <-> 10-methyl-3-hydroxy-undecanoyl-ACP + Nicotinamide adenine dinucleotide phosphate | cytosol | 1.1.1.100 | CLH_RS04935 or CLH_RS05290 or CLH_RS03040 or CLH_RS05245 or CLH_RS07950 or CLH_RS15405 | -
ECOAH1R: 3-hydroxyacyl-CoA ((R)-3-hydroxybutanoyl-CoA) | (R)-3-hydroxybutanoyl-CoA(4-) <-> crotonoyl-CoA(4-) + Water | cytosol | 4.2.1.55 | CLH_RS01735 or CLH_RS08775 | -
ECOAH1: 3-hydroxyacyl-CoA dehydratase (3-hydroxybutanoyl-CoA) | (S)-3-hydroxybutanoyl-CoA(4-) <-> crotonoyl-CoA(4-) + Water | cytosol | 4.2.1.17 | - | -
HACD1: 3-hydroxyacyl-CoA dehydrogenase (acetoacetyl-CoA) | Acetoacetyl-CoA + proton + Nicotinamide adenine dinucleotide - reduced <-> (S)-3-hydroxybutanoyl-CoA(4-) + Nicotinamide adenine dinucleotide | cytosol | 1.1.1.35 | - | -
KAS14: beta-ketoacyl-ACP synthase | Acetyl-ACP + proton + Malonyl-[acyl-carrier protein] -> acyl carrier protein + Acetoacetyl-ACP + Carbon dioxide | cytosol | 2.3.1.41 | CLH_RS05250 and (CLH_RS03050 or CLH_RS05225) | -
3OAR40: 3-oxoacyl-[acyl-carrier-protein] reductase (n-C4:0) | Acetoacetyl-ACP + proton + Nicotinamide adenine dinucleotide phosphate - reduced <-> (3R)-3-Hydroxyacyl-[acyl-carrier protein] + Nicotinamide adenine dinucleotide phosphate | cytosol | 1.1.1.100 | CLH_RS04935 or CLH_RS15405 or CLH_RS07950 or CLH_RS03040 or CLH_RS05245 or CLH_RS05290 | -
C180SN: Fatty acid biosynthesis (n-C18:0) | Acetoacetyl-ACP + 23 proton + 7 Malonyl-[acyl-carrier protein] + 16 Nicotinamide adenine dinucleotide phosphate - reduced -> 7 acyl carrier protein + 7 Carbon dioxide + 8 Water + 16 Nicotinamide adenine dinucleotide phosphate + Octadecanoyl-ACP (n-C18:0ACP) | cytosol | - | - | -